One subsystem of AGORA2 Campylobacter jejuni subsp jejuni LMG 23210, a genome-scale metabolic model of Campylobacter jejuni subsp jejuni LMG 23210, version 2.01: 5 reactions and 4 genes.

reaction | equation | compartment | EC | gene rule | PMID
Propanoate:CoA ligase (AMP-forming) irreversible | ATP + H+ + Propionate → Propinol adenylate + Diphosphate | cytosol | - | WP_002935660.1 or CJE95_RS01025 | -
Propinol Adenylate:Coa Ligase (AMP-Forming) Ec:6.2.1.17 Ec:6.2.1.1 | Propinol adenylate + CoA ⇌ AMP + H+ + Propanoyl-CoA | cytosol | 6.2.1.17 | CJE95_RS01025 or WP_002935660.1 | -
ATP:(R)-Glycerate 3-Phosphotransferase Ec:2.7.1.31 | ATP + D-glycerate → 3-Phospho-D-glycerate + ADP + H+ | cytosol | 2.7.1.31 | CJE95_RS00700 | -
Isocitrate:NADP+ Oxidoreductase (Decarboxylating) Ec:1.1.1.42 | Isocitrate + NADP+ ⇌ oxalatosuccinate(3-) + H+ + NADPH | cytosol | 1.1.1.42 | CJE95_RS02235 | -
Oxalosuccinate:NADP+ Oxidoreductase (Decarboxylating) Ec:1.1.1.42 | oxalatosuccinate(3-) + H+ → 2-Oxoglutarate + CO2 | cytosol | 1.1.1.42 | CJE95_RS02235 | -

Subsystem: Unassigned